Biosynthesis of secondary metabolites - Capnocytophaga canimorsus (part 1 of 2)
KEGG pathway ccm01110
Organism: Capnocytophaga canimorsus (Prokaryotes > Bacteria > Bacteroidota > Capnocytophaga)
The steps and any description are KEGG's general ones. This genome's genes are matched to them by orthology.
Class: Pathway map

## Valine/isoleucine biosynthesis, pyruvate => valine / 2-oxobutanoate => isoleucine (module M00019, complete in this genome)
Step 1: Pyruvate <=> (S)-2-Acetolactate. (S)-2-Acetolactate + CO2 <=> 2 Pyruvate (R00226, EC 2.2.1.6). Catalysed by acetolactate synthase I/II/III large subunit: Ccan_06020; acetolactate synthase I/III small subunit: Ccan_06010.
Step 2: (S)-2-Acetolactate <=> 3-Hydroxy-3-methyl-2-oxobutanoic acid (R05071, EC 1.1.1.86). Catalysed by ketol-acid reductoisomerase: Ccan_06000.
Step 3: 3-Hydroxy-3-methyl-2-oxobutanoic acid <=> (R)-2,3-Dihydroxy-3-methylbutanoate. (R)-2,3-Dihydroxy-3-methylbutanoate + NADP+ <=> 3-Hydroxy-3-methyl-2-oxobutanoic acid + NADPH + H+ (R04440, EC 1.1.1.86). Catalysed by ketol-acid reductoisomerase: Ccan_06000.
* Alternative to steps 2-3: (S)-2-Acetolactate => (R)-2,3-Dihydroxy-3-methylbutanoate. (R)-2,3-Dihydroxy-3-methylbutanoate + NADP+ <=> (S)-2-Acetolactate + NADPH + H+ (R04439, EC 1.1.1.86). Catalysed by ketol-acid reductoisomerase: Ccan_06000.
Step 4: (R)-2,3-Dihydroxy-3-methylbutanoate <=> 3-Methyl-2-oxobutanoic acid. (R)-2,3-Dihydroxy-3-methylbutanoate <=> 3-Methyl-2-oxobutanoic acid + H2O (R04441, EC 4.2.1.9). Catalysed by dihydroxy-acid dehydratase: Ccan_06030.
Step 5: 3-Methyl-2-oxobutanoic acid <=> L-Valine. L-Valine + 2-Oxoglutarate <=> 3-Methyl-2-oxobutanoic acid + L-Glutamate (R01214, EC 2.6.1.42). Catalysed by branched-chain amino acid aminotransferase: Ccan_19910.
Step 6: New starting compound: 2-Oxobutanoate <=> (S)-2-Aceto-2-hydroxybutanoate. Pyruvate + 2-Oxobutanoate <=> (S)-2-Aceto-2-hydroxybutanoate + CO2 (R08648, EC 2.2.1.6). Catalysed by acetolactate synthase I/II/III large subunit: Ccan_06020; acetolactate synthase I/III small subunit: Ccan_06010.
Step 7: (S)-2-Aceto-2-hydroxybutanoate <=> (R)-3-Hydroxy-3-methyl-2-oxopentanoate (R05069, EC 1.1.1.86). Catalysed by ketol-acid reductoisomerase: Ccan_06000.
Step 8: (R)-3-Hydroxy-3-methyl-2-oxopentanoate <=> (R)-2,3-Dihydroxy-3-methylpentanoate. (R)-2,3-Dihydroxy-3-methylpentanoate + NADP+ <=> (R)-3-Hydroxy-3-methyl-2-oxopentanoate + NADPH + H+ (R05068, EC 1.1.1.86). Catalysed by ketol-acid reductoisomerase: Ccan_06000.
Step 9: (R)-2,3-Dihydroxy-3-methylpentanoate <=> (S)-3-Methyl-2-oxopentanoic acid. (R)-2,3-Dihydroxy-3-methylpentanoate <=> (S)-3-Methyl-2-oxopentanoic acid + H2O (R05070, EC 4.2.1.9). Catalysed by dihydroxy-acid dehydratase: Ccan_06030.
Step 10: (S)-3-Methyl-2-oxopentanoic acid <=> L-Isoleucine. L-Isoleucine + 2-Oxoglutarate <=> (S)-3-Methyl-2-oxopentanoic acid + L-Glutamate (R02199, EC 2.6.1.42). Catalysed by branched-chain amino acid aminotransferase: Ccan_19910.

## Heme biosynthesis, plants and bacteria, glutamate => heme (module M00121, complete in this genome)
Step 1: L-Glutamate <=> L-Glutamyl-tRNA(Glu). tRNA(Glu) + L-Glutamate + ATP <=> L-Glutamyl-tRNA(Glu) + Diphosphate + AMP (R05578, EC 6.1.1.17). Catalysed by glutamyl-tRNA synthetase: Ccan_21580.
Step 2: L-Glutamyl-tRNA(Glu) <=> (S)-4-Amino-5-oxopentanoate. L-Glutamyl-tRNA(Glu) + NADPH + H+ <=> (S)-4-Amino-5-oxopentanoate + tRNA(Glu) + NADP+ (R04109, EC 1.2.1.70). Catalysed by glutamyl-tRNA reductase: Ccan_03350.
Step 3: (S)-4-Amino-5-oxopentanoate <=> 5-Aminolevulinate. 5-Aminolevulinate <=> (S)-4-Amino-5-oxopentanoate (R02272, EC 5.4.3.8). Catalysed by glutamate-1-semialdehyde 2,1-aminomutase: Ccan_18510.
Step 4: 5-Aminolevulinate <=> Porphobilinogen. 2 5-Aminolevulinate <=> Porphobilinogen + 2 H2O (R00036, EC 4.2.1.24). Catalysed by porphobilinogen synthase: Ccan_03850.
Step 5: Porphobilinogen <=> Hydroxymethylbilane. 4 Porphobilinogen + H2O <=> Hydroxymethylbilane + 4 Ammonia (R00084, EC 2.5.1.61). Catalysed by hydroxymethylbilane synthase: Ccan_03340.
Step 6: Hydroxymethylbilane <=> Uroporphyrinogen III. Hydroxymethylbilane <=> Uroporphyrinogen III + H2O (R03165, EC 4.2.1.75). Catalysed by uroporphyrinogen-III synthase: Ccan_03160, Ccan_04760.
Step 7: Uroporphyrinogen III <=> Coproporphyrinogen III. Uroporphyrinogen III <=> Coproporphyrinogen III + 4 CO2 (R03197, EC 4.1.1.37). Catalysed by uroporphyrinogen decarboxylase: Ccan_20670.
Step 8: Coproporphyrinogen III <=> Protoporphyrinogen IX. Coproporphyrinogen III + 2 S-Adenosyl-L-methionine <=> Protoporphyrinogen IX + 2 CO2 + 2 L-Methionine + 2 5'-Deoxyadenosine (R06895, EC 1.3.98.3). Catalysed by oxygen-independent coproporphyrinogen III oxidase: Ccan_13450.
Step 9: Protoporphyrinogen IX <=> Protoporphyrin. Protoporphyrinogen IX + 3 Quinone <=> Protoporphyrin + 3 Hydroquinone (R09489, EC 1.3.5.3). Catalysed by menaquinone-dependent protoporphyrinogen oxidase: Ccan_20620.
Step 10: Protoporphyrin <=> Heme. Protoporphyrin + Fe2+ <=> Heme + 2 H+ (R00310, EC 4.98.1.1). Catalysed by protoporphyrin/coproporphyrin ferrochelatase: Ccan_20610.

## dTDP-L-Rha biosynthesis, Glc-1P => dTDP-L-Rha (module M00793, complete in this genome)
Step 1: D-Glucose 1-phosphate <=> dTDP-glucose. dTTP + D-Glucose 1-phosphate <=> Diphosphate + dTDP-glucose (R02328, EC 2.7.7.24). Catalysed by glucose-1-phosphate thymidylyltransferase: Ccan_23410.
Step 2: dTDP-glucose <=> dTDP-4-oxo-6-deoxy-D-glucose. dTDP-glucose <=> dTDP-4-oxo-6-deoxy-D-glucose + H2O (R06513, EC 4.2.1.46). Catalysed by dTDP-glucose 4,6-dehydratase: Ccan_02290, Ccan_22700.
Step 3: dTDP-4-oxo-6-deoxy-D-glucose <=> dTDP-4-dehydro-beta-L-rhamnose (R06514, EC 5.1.3.13). Catalysed by dTDP-4-dehydrorhamnose 3,5-epimerase: Ccan_23430.
Step 4: dTDP-4-dehydro-beta-L-rhamnose <=> dTDP-L-rhamnose. dTDP-L-rhamnose + NADP+ <=> dTDP-4-dehydro-beta-L-rhamnose + NADPH + H+ (R02777, EC 1.1.1.133). Catalysed by dTDP-4-dehydrorhamnose reductase: Ccan_23440.

## C10-C20 isoprenoid biosynthesis, bacteria (module M00364, complete in this genome)
Step 1: Dimethylallyl diphosphate + Isopentenyl diphosphate <=> Geranyl diphosphate. Dimethylallyl diphosphate + Isopentenyl diphosphate <=> Diphosphate + Geranyl diphosphate (R01658, EC 2.5.1.1). Catalysed by geranylgeranyl diphosphate synthase, type II: Ccan_12050.
Step 2: Geranyl diphosphate + Isopentenyl diphosphate <=> trans,trans-Farnesyl diphosphate. Geranyl diphosphate + Isopentenyl diphosphate <=> Diphosphate + trans,trans-Farnesyl diphosphate (R02003, EC 2.5.1.10). Catalysed by geranylgeranyl diphosphate synthase, type II: Ccan_12050.
Step 3: trans,trans-Farnesyl diphosphate + Isopentenyl diphosphate <=> Geranylgeranyl diphosphate. trans,trans-Farnesyl diphosphate + Isopentenyl diphosphate <=> Diphosphate + Geranylgeranyl diphosphate (R02061, EC 2.5.1.29). Catalysed by geranylgeranyl diphosphate synthase, type II: Ccan_12050.

## Riboflavin biosynthesis, plants and bacteria, GTP => riboflavin/FMN/FAD (module M00125, partly present)
Step 1: GTP <=> 2,5-Diamino-6-(5-phospho-D-ribosylamino)pyrimidin-4(3H)-one. GTP + 4 H2O <=> Formate + 2,5-Diamino-6-(5-phospho-D-ribosylamino)pyrimidin-4(3H)-one + 2 Orthophosphate (R00425, EC 3.5.4.25). Catalysed by 3,4-dihydroxy 2-butanone 4-phosphate synthase / GTP cyclohydrolase II: Ccan_06160.
Step 2: 2,5-Diamino-6-(5-phospho-D-ribosylamino)pyrimidin-4(3H)-one <=> 5-Amino-6-(5'-phosphoribosylamino)uracil. 2,5-Diamino-6-(5-phospho-D-ribosylamino)pyrimidin-4(3H)-one + H2O <=> 5-Amino-6-(5'-phosphoribosylamino)uracil + Ammonia (R03459, EC 3.5.4.26). Catalysed by diaminohydroxyphosphoribosylaminopyrimidine deaminase / 5-amino-6-(5-phosphoribosylamino)uracil reductase: Ccan_16010.
Step 3: 5-Amino-6-(5'-phosphoribosylamino)uracil <=> 5-Amino-6-(5'-phospho-D-ribitylamino)uracil. 5-Amino-6-(5'-phospho-D-ribitylamino)uracil + NADP+ <=> 5-Amino-6-(5'-phosphoribosylamino)uracil + NADPH + H+ (R03458, EC 1.1.1.193). Catalysed by diaminohydroxyphosphoribosylaminopyrimidine deaminase / 5-amino-6-(5-phosphoribosylamino)uracil reductase: Ccan_16010.
Step 4: 5-Amino-6-(5'-phospho-D-ribitylamino)uracil <=> 5-Amino-6-(1-D-ribitylamino)uracil. Reaction R07280. No gene is listed for this step.
Step 5: New starting compound: D-Ribulose 5-phosphate <=> L-3,4-Dihydroxybutan-2-one 4-phosphate. D-Ribulose 5-phosphate <=> L-3,4-Dihydroxybutan-2-one 4-phosphate + Formate (R07281, EC 4.1.99.12). Catalysed by 3,4-dihydroxy 2-butanone 4-phosphate synthase / GTP cyclohydrolase II: Ccan_06160.
Step 6: 5-Amino-6-(1-D-ribitylamino)uracil + L-3,4-Dihydroxybutan-2-one 4-phosphate <=> 6,7-Dimethyl-8-(D-ribityl)lumazine. 5-Amino-6-(1-D-ribitylamino)uracil + L-3,4-Dihydroxybutan-2-one 4-phosphate <=> 6,7-Dimethyl-8-(D-ribityl)lumazine + 2 H2O + Orthophosphate (R04457, EC 2.5.1.78). Catalysed by 6,7-dimethyl-8-ribityllumazine synthase: Ccan_09940.
Step 7: 6,7-Dimethyl-8-(D-ribityl)lumazine <=> Riboflavin. 2 6,7-Dimethyl-8-(D-ribityl)lumazine <=> Riboflavin + 5-Amino-6-(1-D-ribitylamino)uracil (R00066, EC 2.5.1.9). Catalysed by riboflavin synthase: Ccan_02050.
Step 8: Riboflavin <=> FMN. ATP + Riboflavin <=> ADP + FMN (R00549, EC 2.7.1.26). Catalysed by riboflavin kinase / FMN adenylyltransferase: Ccan_14090.
Step 9: FMN <=> FAD. ATP + FMN <=> Diphosphate + FAD (R00161, EC 2.7.7.2). Catalysed by riboflavin kinase / FMN adenylyltransferase: Ccan_14090.

## Menaquinone biosynthesis, chorismate (+ polyprenyl-PP) => menaquinol (module M00116, partly present)
Step 1: Chorismate <=> Isochorismate (R01717, EC 5.4.4.2). Catalysed by isochorismate synthase: Ccan_06880.
Step 2: Isochorismate <=> 2-Succinyl-5-enolpyruvyl-6-hydroxy-3-cyclohexene-1-carboxylate. Isochorismate + 2-Oxoglutarate <=> 2-Succinyl-5-enolpyruvyl-6-hydroxy-3-cyclohexene-1-carboxylate + CO2 (R08165, EC 2.2.1.9). Catalysed by 2-succinyl-5-enolpyruvyl-6-hydroxy-3-cyclohexene-1-carboxylate synthase: Ccan_05920.
Step 3: 2-Succinyl-5-enolpyruvyl-6-hydroxy-3-cyclohexene-1-carboxylate <=> (1R,6R)-6-Hydroxy-2-succinylcyclohexa-2,4-diene-1-carboxylate. Reaction R08166. No gene is listed for this step.
Step 4: (1R,6R)-6-Hydroxy-2-succinylcyclohexa-2,4-diene-1-carboxylate <=> 2-Succinylbenzoate. 2-Succinylbenzoate + H2O <=> (1R,6R)-6-Hydroxy-2-succinylcyclohexa-2,4-diene-1-carboxylate (R04031, EC 4.2.1.113). Catalysed by o-succinylbenzoate synthase: Ccan_10390.
Step 5: 2-Succinylbenzoate <=> 2-Succinylbenzoyl-CoA. ATP + 2-Succinylbenzoate + CoA <=> AMP + Diphosphate + 2-Succinylbenzoyl-CoA (R04030, EC 6.2.1.26). Catalysed by o-succinylbenzoate---CoA ligase: Ccan_13320.
Step 6: 2-Succinylbenzoyl-CoA <=> 1,4-Dihydroxy-2-naphthoyl-CoA. 2-Succinylbenzoyl-CoA <=> 1,4-Dihydroxy-2-naphthoyl-CoA + H2O (R07263, EC 4.1.3.36). Catalysed by naphthoate synthase: Ccan_05700.
Step 7: 1,4-Dihydroxy-2-naphthoyl-CoA <=> 1,4-Dihydroxy-2-naphthoate. 1,4-Dihydroxy-2-naphthoyl-CoA + H2O <=> 1,4-Dihydroxy-2-naphthoate + CoA (R07262, EC 3.1.2.28). Catalysed by 1,4-dihydroxy-2-naphthoyl-CoA hydrolase: Ccan_06870.
Step 8: 1,4-Dihydroxy-2-naphthoate + all-trans-Polyprenyl diphosphate <=> Demethylmenaquinol. all-trans-Polyprenyl diphosphate + 1,4-Dihydroxy-2-naphthoate <=> Demethylmenaquinol + Diphosphate + CO2 (R10757, EC 2.5.1.74). Catalysed by 1,4-dihydroxy-2-naphthoate polyprenyltransferase: Ccan_05670.
Step 9: Demethylmenaquinol <=> Menaquinol. Demethylmenaquinol + S-Adenosyl-L-methionine <=> Menaquinol + S-Adenosyl-L-homocysteine (R09736, EC 2.1.1.163). Catalysed by demethylmenaquinone methyltransferase / 2-methoxy-6-polyprenyl-1,4-benzoquinol methylase: Ccan_09040.

## Lysine biosynthesis, DAP aminotransferase pathway, aspartate => lysine (module M00527, partly present)
Step 1: L-Aspartate <=> 4-Phospho-L-aspartate. ATP + L-Aspartate <=> ADP + 4-Phospho-L-aspartate (R00480, EC 2.7.2.4). Catalysed by aspartate kinase: Ccan_13560; bifunctional aspartokinase / homoserine dehydrogenase 1: Ccan_19520.
Step 2: 4-Phospho-L-aspartate <=> L-Aspartate 4-semialdehyde. L-Aspartate 4-semialdehyde + Orthophosphate + NADP+ <=> 4-Phospho-L-aspartate + NADPH + H+ (R02291, EC 1.2.1.11). Catalysed by aspartate-semialdehyde dehydrogenase: Ccan_04720.
Step 3: L-Aspartate 4-semialdehyde <=> (2S,4S)-4-Hydroxy-2,3,4,5-tetrahydrodipicolinate. L-Aspartate 4-semialdehyde + Pyruvate <=> (2S,4S)-4-Hydroxy-2,3,4,5-tetrahydrodipicolinate + H2O (R10147, EC 4.3.3.7). Catalysed by 4-hydroxy-tetrahydrodipicolinate synthase: Ccan_10820.
Step 4: (2S,4S)-4-Hydroxy-2,3,4,5-tetrahydrodipicolinate <=> 2,3,4,5-Tetrahydrodipicolinate. 2,3,4,5-Tetrahydrodipicolinate + NAD+ + H2O <=> (2S,4S)-4-Hydroxy-2,3,4,5-tetrahydrodipicolinate + NADH + H+ (R04198, EC 1.17.1.8). Catalysed by 4-hydroxy-tetrahydrodipicolinate reductase: Ccan_17320. Alternatively: 2,3,4,5-Tetrahydrodipicolinate + NADP+ + H2O <=> (2S,4S)-4-Hydroxy-2,3,4,5-tetrahydrodipicolinate + NADPH + H+ (R04199, EC 1.17.1.8). Catalysed by 4-hydroxy-tetrahydrodipicolinate reductase: Ccan_17320.
Step 5: 2,3,4,5-Tetrahydrodipicolinate <=> LL-2,6-Diaminoheptanedioate. Reaction R07613. No gene is listed for this step.
Step 6: LL-2,6-Diaminoheptanedioate <=> meso-2,6-Diaminoheptanedioate (R02735, EC 5.1.1.7). Catalysed by diaminopimelate epimerase: Ccan_11750.
Step 7: meso-2,6-Diaminoheptanedioate <=> L-Lysine. meso-2,6-Diaminoheptanedioate <=> L-Lysine + CO2 (R00451, EC 4.1.1.20). Catalysed by diaminopimelate decarboxylase: Ccan_07070.

## Shikimate pathway, phosphoenolpyruvate + erythrose-4P => chorismate (module M00022, partly present)
Step 1: Phosphoenolpyruvate + D-Erythrose 4-phosphate <=> 2-Dehydro-3-deoxy-D-arabino-heptonate 7-phosphate. Reaction R01826. No gene is listed for this step.
Step 2: 2-Dehydro-3-deoxy-D-arabino-heptonate 7-phosphate <=> 3-Dehydroquinate. 2-Dehydro-3-deoxy-D-arabino-heptonate 7-phosphate <=> 3-Dehydroquinate + Orthophosphate (R03083, EC 4.2.3.4). Catalysed by 3-dehydroquinate synthase: Ccan_08690.
Step 3: 3-Dehydroquinate <=> 3-Dehydroshikimate. 3-Dehydroquinate <=> 3-Dehydroshikimate + H2O (R03084, EC 4.2.1.10). Catalysed by 3-dehydroquinate dehydratase II: Ccan_13590.
Step 4: 3-Dehydroshikimate <=> Shikimate. Reaction R02413. No gene is listed for this step.
Step 5: Shikimate <=> Shikimate 3-phosphate. ATP + Shikimate <=> ADP + Shikimate 3-phosphate (R02412, EC 2.7.1.71). Catalysed by shikimate kinase: Ccan_06170.
Step 6: Shikimate 3-phosphate <=> 5-O-(1-Carboxyvinyl)-3-phosphoshikimate. Phosphoenolpyruvate + Shikimate 3-phosphate <=> Orthophosphate + 5-O-(1-Carboxyvinyl)-3-phosphoshikimate (R03460, EC 2.5.1.19). Catalysed by 3-phosphoshikimate 1-carboxyvinyltransferase: Ccan_02670.
Step 7: 5-O-(1-Carboxyvinyl)-3-phosphoshikimate <=> Chorismate. 5-O-(1-Carboxyvinyl)-3-phosphoshikimate <=> Chorismate + Orthophosphate (R01714, EC 4.2.3.5). Catalysed by chorismate synthase: Ccan_11290.

## Glyoxylate cycle (module M00012, partly present)
Step 1: Acetyl-CoA + Oxaloacetate <=> Citrate. Citrate + CoA <=> Acetyl-CoA + H2O + Oxaloacetate (R00351, EC 2.3.3.1). Catalysed by citrate synthase: Ccan_13500.
Step 2: Citrate <=> cis-Aconitate. Citrate <=> cis-Aconitate + H2O (R01325, EC 4.2.1.3). Catalysed by aconitate hydratase: Ccan_19190.
Step 3: cis-Aconitate <=> Isocitrate. Isocitrate <=> cis-Aconitate + H2O (R01900, EC 4.2.1.3). Catalysed by aconitate hydratase: Ccan_19190.
Step 4: Isocitrate <=> Glyoxylate. Reaction R00479. No gene is listed for this step.
Step 5: Acetyl-CoA + Glyoxylate => (S)-Malate. Reaction R00472 or R00473 then R10612. No gene is listed for this step.
Step 6: (S)-Malate <=> Oxaloacetate. (S)-Malate + NAD+ <=> Oxaloacetate + NADH + H+ (R00342, EC 1.1.1.37). Catalysed by malate dehydrogenase: Ccan_13970.

## Pantothenate biosynthesis, valine/L-aspartate => pantothenate (module M00119, partly present)
Step 1: L-Valine <=> 3-Methyl-2-oxobutanoic acid. Reaction R01214 (Ccan_19910), as in step 5 of module M00019.
Step 2: 3-Methyl-2-oxobutanoic acid <=> 2-Dehydropantoate. 5,10-Methylenetetrahydrofolate + 3-Methyl-2-oxobutanoic acid + H2O <=> Tetrahydrofolate + 2-Dehydropantoate (R01226, EC 2.1.2.11). Catalysed by 3-methyl-2-oxobutanoate hydroxymethyltransferase: Ccan_06330.
Step 3: 2-Dehydropantoate <=> (R)-Pantoate. Reaction R02472. No gene is listed for this step.
Step 4: New starting compound: L-Aspartate <=> beta-Alanine. L-Aspartate <=> beta-Alanine + CO2 (R00489, EC 4.1.1.11). Catalysed by aspartate 1-decarboxylase: Ccan_06540.
Step 5: (R)-Pantoate + beta-Alanine <=> Pantothenate. ATP + (R)-Pantoate + beta-Alanine <=> AMP + Diphosphate + Pantothenate (R02473, EC 6.3.2.1). Catalysed by pantoate--beta-alanine ligase: Ccan_06550.

## Threonine biosynthesis, aspartate => homoserine => threonine (module M00018, partly present)
Step 1: L-Aspartate <=> 4-Phospho-L-aspartate. Reaction R00480 (Ccan_13560, Ccan_19520), as in step 1 of module M00527.
Step 2: 4-Phospho-L-aspartate <=> L-Aspartate 4-semialdehyde. Reaction R02291 (Ccan_04720), as in step 2 of module M00527.
Step 3: L-Aspartate 4-semialdehyde <=> L-Homoserine. L-Homoserine + NAD+ <=> L-Aspartate 4-semialdehyde + NADH + H+ (R01773, EC 1.1.1.3). Catalysed by bifunctional aspartokinase / homoserine dehydrogenase 1: Ccan_19520. Alternatively: L-Homoserine + NADP+ <=> L-Aspartate 4-semialdehyde + NADPH + H+ (R01775, EC 1.1.1.3). Catalysed by bifunctional aspartokinase / homoserine dehydrogenase 1: Ccan_19520.
Step 4: L-Homoserine <=> O-Phospho-L-homoserine. Reaction R01771. No gene is listed for this step.
Step 5: O-Phospho-L-homoserine <=> L-Threonine. Reaction R01466. No gene is listed for this step.

## Phenylalanine biosynthesis, chorismate => phenylpyruvate => phenylalanine (module M00024, partly present)
Step 1: Chorismate <=> Prephenate (R01715, EC 5.4.99.5). Catalysed by chorismate mutase: Ccan_05370.
Step 2: Prephenate <=> Phenylpyruvate. Prephenate <=> Phenylpyruvate + H2O + CO2 (R01373, EC 4.2.1.51). Catalysed by prephenate dehydratase: Ccan_05350.
Step 3: Phenylpyruvate <=> L-Phenylalanine. L-Phenylalanine + 2-Oxoglutarate <=> Phenylpyruvate + L-Glutamate (R00694, EC 2.6.1.1, 2.6.1.9). Catalysed by aspartate aminotransferase: Ccan_13360, Ccan_18440; histidinol-phosphate aminotransferase: Ccan_23220.

## Further reactions
* (S)-3-Hydroxy-3-methylglutaryl-CoA <=> (R)-Mevalonate. (R)-Mevalonate + CoA + 2 NAD+ <=> (S)-3-Hydroxy-3-methylglutaryl-CoA + 2 NADH + 2 H+ (R02081, EC 1.1.1.88). Catalysed by hydroxymethylglutaryl-CoA reductase: Ccan_23530.
* (R)-Mevalonate <=> (R)-5-Phosphomevalonate. ATP + (R)-Mevalonate <=> ADP + (R)-5-Phosphomevalonate (R02245, EC 2.7.1.36). Catalysed by mevalonate kinase: Ccan_15760.
* Isopentenyl diphosphate <=> Dimethylallyl diphosphate (R01123, EC 5.3.3.2). Catalysed by isopentenyl-diphosphate Delta-isomerase: Ccan_08140.
* 3-(Imidazol-4-yl)-2-oxopropyl phosphate <=> L-Histidinol phosphate. L-Histidinol phosphate + 2-Oxoglutarate <=> 3-(Imidazol-4-yl)-2-oxopropyl phosphate + L-Glutamate (R03243, EC 2.6.1.9). Catalysed by histidinol-phosphate aminotransferase: Ccan_23220.
* Hydrogen peroxide <=> Oxygen. 2 Hydrogen peroxide <=> Oxygen + 2 H2O (R00009, EC 1.11.1.6). Catalysed by catalase: Ccan_13250.
* Glycine <=> L-Serine. 5,10-Methylenetetrahydrofolate + Glycine + H2O <=> Tetrahydrofolate + L-Serine (R00945, EC 2.1.2.1). Catalysed by glycine hydroxymethyltransferase: Ccan_11040.
* Glycine <=> Ammonia. Glycine + Tetrahydrofolate + NAD+ <=> 5,10-Methylenetetrahydrofolate + Ammonia + CO2 + NADH + H+ (R01221, EC 1.4.1.27). Catalysed by glycine cleavage system P protein (glycine dehydrogenase): Ccan_15960; dihydrolipoyl dehydrogenase: Ccan_05180, Ccan_08480; glycine cleavage system T protein (aminomethyltransferase): Ccan_00710; glycine cleavage system H protein: Ccan_02030.
* 2-Methoxy-6-all-trans-polyprenyl-1,4-benzoquinol <=> 5-Methoxy-2-methyl-3-(all-trans-polyprenyl)benzene-1,4-diol. S-Adenosyl-L-methionine + 2-Methoxy-6-all-trans-polyprenyl-1,4-benzoquinol <=> S-Adenosyl-L-homocysteine + 5-Methoxy-2-methyl-3-(all-trans-polyprenyl)benzene-1,4-diol (R09737, EC 2.1.1.201). Catalysed by demethylmenaquinone methyltransferase / 2-methoxy-6-polyprenyl-1,4-benzoquinol methylase: Ccan_09040.
* D-Fructose 6-phosphate <=> D-Mannose 6-phosphate. D-Mannose 6-phosphate <=> D-Fructose 6-phosphate (R00772, EC 5.3.1.8). Catalysed by mannose-6-phosphate isomerase: Ccan_08440.
* D-Mannose 6-phosphate <=> D-Mannose 1-phosphate (R01818, EC 5.4.2.8). Catalysed by phosphomannomutase: Ccan_06480.
* D-Mannose 1-phosphate <=> GDP-mannose. GTP + D-Mannose 1-phosphate <=> Diphosphate + GDP-mannose (R00885, EC 2.7.7.13). Catalysed by mannose-1-phosphate guanylyltransferase: Ccan_19890.
* D-Glyceraldehyde 3-phosphate + Pyruvate <=> 1-Deoxy-D-xylulose 5-phosphate. Pyruvate + D-Glyceraldehyde 3-phosphate <=> 1-Deoxy-D-xylulose 5-phosphate + CO2 (R05636, EC 2.2.1.7). Catalysed by 1-deoxy-D-xylulose-5-phosphate synthase: Ccan_18650.
* Anthraniloyl-CoA <=> 2-Methylquinolin-4-ol. Anthraniloyl-CoA + 2 Malonyl-CoA <=> 2-Methylquinolin-4-ol + 3 CO2 + 3 CoA (R12049, EC 2.3.1.-). Catalysed by acyl carrier protein: Ccan_02770.
* Indoleglycerol phosphate <=> Indole. Indoleglycerol phosphate <=> Indole + D-Glyceraldehyde 3-phosphate (R02340, EC 4.2.1.20). Catalysed by tryptophan synthase beta chain: Ccan_13530.
* L-Methionine <=> S-Adenosyl-L-methionine. Orthophosphate + Diphosphate + S-Adenosyl-L-methionine <=> ATP + L-Methionine + H2O (R00177, EC 2.5.1.6). Catalysed by S-adenosylmethionine synthetase: Ccan_20490.
* (R)-5-Diphosphomevalonate <=> Isopentenyl diphosphate. ATP + (R)-5-Diphosphomevalonate <=> ADP + Orthophosphate + Isopentenyl diphosphate + CO2 (R01121, EC 4.1.1.33). Catalysed by diphosphomevalonate decarboxylase: Ccan_15750.
* ADP-glucose <=> Amylose. ADP-glucose + Amylose <=> ADP + Amylose (R02421, EC 2.4.1.21). Catalysed by starch synthase: Ccan_06560.
* Amylose <=> Starch (R02110, EC 2.4.1.18). Catalysed by 1,4-alpha-glucan branching enzyme: Ccan_04140.
* Ammonia <=> L-Glutamine. ATP + L-Glutamate + Ammonia <=> ADP + Orthophosphate + L-Glutamine (R00253, EC 6.3.1.2). Catalysed by glutamine synthetase: Ccan_06510.
* L-Glutamine <=> Carbamoyl phosphate. 2 ATP + L-Glutamine + HCO3- + H2O <=> 2 ADP + Orthophosphate + L-Glutamate + Carbamoyl phosphate (R00575, EC 6.3.5.5). Catalysed by carbamoyl-phosphate synthase large subunit: Ccan_06250; carbamoyl-phosphate synthase small subunit: Ccan_04690.
* Chorismate <=> Anthranilate. Chorismate + Ammonia <=> Anthranilate + Pyruvate + H2O (R00985, EC 4.1.3.27). Catalysed by anthranilate synthase component II: Ccan_08610.
* Chorismate <=> Anthranilate. Chorismate + L-Glutamine <=> Anthranilate + Pyruvate + L-Glutamate (R00986, EC 4.1.3.27). Catalysed by anthranilate synthase component II: Ccan_08610.
* 1-(2-Carboxyphenylamino)-1-deoxy-D-ribulose 5-phosphate <=> Indoleglycerol phosphate. 1-(2-Carboxyphenylamino)-1-deoxy-D-ribulose 5-phosphate <=> Indoleglycerol phosphate + CO2 + H2O (R03508, EC 4.1.1.48). Catalysed by indole-3-glycerol phosphate synthase: Ccan_08620.
* Indoleglycerol phosphate <=> L-Tryptophan. L-Serine + Indoleglycerol phosphate <=> L-Tryptophan + D-Glyceraldehyde 3-phosphate + H2O (R02722, EC 4.2.1.20). Catalysed by tryptophan synthase beta chain: Ccan_13530.
* L-Arogenate <=> L-Phenylalanine. L-Arogenate <=> L-Phenylalanine + H2O + CO2 (R00691, EC 4.2.1.51). Catalysed by prephenate dehydratase: Ccan_05350.
